Path2Models BMID000000142299: Polyketide sugar unit biosynthesis
Organism: Butyrivibrio fibrisolvens 16/4
2 reactions and 3 genes.
The model assigns no subsystems; reactions are grouped by the KEGG pathway of their KEGG reaction, so a group may be only a fragment of its pathway. Arrows are two-way because the pipeline did not curate directions.

1. dTDP-6-deoxy-L-talose:NADP+ 4-oxidoreductase, EC 1.1.1.133, 1.1.1.134
   H(+) + dTDP-4-dehydro-6-deoxy-L-mannose(2-) + NADPH ⇌ NADP(+) + dTDP-6-deoxy-beta-L-mannose  (intracellular)
   Genes: CIY_28190

2. dTDP-4-dehydro-6-deoxy-D-glucose 3,5-epimerase, EC 5.1.3.13
   dTDP-4-dehydro-6-deoxy-L-mannose(2-) ⇌ dTDP-4-dehydro-6-deoxy-alpha-D-glucose  (intracellular)
   Genes: CIY_25660 or CIY_28130

Genes: CIY_28190, CIY_25660, CIY_28130